A KEGG organism pathway
Organism: Parasalinivibrio latis (Prokaryotes > Bacteria > other Gammaproteobacteria > Parasalinivibrio)
Derived from the reference map by orthology, which does not show that the pathway is active here.
Only part of this genome's gene assignments is listed here.

Reaction sequence 1 (genes listed for only part of it)
(1) L-Glutamate => L-Glutamyl-tRNA(Glu). tRNA(Glu) + L-Glutamate + ATP <=> L-Glutamyl-tRNA(Glu) + Diphosphate + AMP (R05578, EC 6.1.1.17). Catalysed by glutamyl-tRNA synthetase: gltX (NF212_13290).
(2) L-Glutamyl-tRNA(Glu) => (S)-4-Amino-5-oxopentanoate. L-Glutamyl-tRNA(Glu) + NADPH + H+ <=> (S)-4-Amino-5-oxopentanoate + tRNA(Glu) + NADP+ (R04109, EC 1.2.1.70). Catalysed by glutamyl-tRNA reductase: hemA (NF212_04810).
(3) (S)-4-Amino-5-oxopentanoate => 5-Aminolevulinate. 5-Aminolevulinate <=> (S)-4-Amino-5-oxopentanoate (R02272, EC 5.4.3.8). Catalysed by glutamate-1-semialdehyde 2,1-aminomutase: hemL (NF212_14615).
(4) 5-Aminolevulinate => Porphobilinogen. 2 5-Aminolevulinate <=> Porphobilinogen + 2 H2O (R00036, EC 4.2.1.24). Catalysed by porphobilinogen synthase: hemB (NF212_16765).
(5) Porphobilinogen => Hydroxymethylbilane. 4 Porphobilinogen + H2O <=> Hydroxymethylbilane + 4 Ammonia (R00084, EC 2.5.1.61). Catalysed by hydroxymethylbilane synthase: hemC (NF212_16730).
(6) Hydroxymethylbilane => Uroporphyrinogen III. Reaction R03165.
(7) Uroporphyrinogen III => Coproporphyrinogen III. Uroporphyrinogen III <=> Coproporphyrinogen III + 4 CO2 (R03197, EC 4.1.1.37). Catalysed by uroporphyrinogen decarboxylase: hemE (NF212_16030).
(8) Coproporphyrinogen III => Protoporphyrinogen IX. Coproporphyrinogen III + Oxygen <=> Protoporphyrinogen IX + 2 CO2 + 2 H2O (R03220, EC 1.3.3.3). Catalysed by coproporphyrinogen III oxidase: hemF (NF212_16920). Alternatively: Coproporphyrinogen III + 2 S-Adenosyl-L-methionine <=> Protoporphyrinogen IX + 2 CO2 + 2 L-Methionine + 2 5'-Deoxyadenosine (R06895, EC 1.3.98.3). Catalysed by oxygen-independent coproporphyrinogen III oxidase: hemN (NF212_16590).
(9) Protoporphyrinogen IX => Protoporphyrin. Protoporphyrinogen IX + 3 Quinone <=> Protoporphyrin + 3 Hydroquinone (R09489, EC 1.3.5.3). Catalysed by menaquinone-dependent protoporphyrinogen oxidase: hemG (NF212_00085).
(10) Protoporphyrin => Heme. Protoporphyrin + Fe2+ <=> Heme + 2 H+ (R00310, EC 4.98.1.1). Catalysed by protoporphyrin/coproporphyrin ferrochelatase: hemH (NF212_12130).

Reaction sequence 2 (genes listed for only part of it)
(1) Chorismate <=> Isochorismate. Reaction R01717.
(2) Isochorismate => 2-Succinyl-5-enolpyruvyl-6-hydroxy-3-cyclohexene-1-carboxylate. Isochorismate + 2-Oxoglutarate <=> 2-Succinyl-5-enolpyruvyl-6-hydroxy-3-cyclohexene-1-carboxylate + CO2 (R08165, EC 2.2.1.9). Catalysed by 2-succinyl-5-enolpyruvyl-6-hydroxy-3-cyclohexene-1-carboxylate synthase: menD (NF212_05425).
(3) 2-Succinyl-5-enolpyruvyl-6-hydroxy-3-cyclohexene-1-carboxylate => (1R,6R)-6-Hydroxy-2-succinylcyclohexa-2,4-diene-1-carboxylate. 2-Succinyl-5-enolpyruvyl-6-hydroxy-3-cyclohexene-1-carboxylate <=> (1R,6R)-6-Hydroxy-2-succinylcyclohexa-2,4-diene-1-carboxylate + Pyruvate (R08166, EC 4.2.99.20). Catalysed by 2-succinyl-6-hydroxy-2,4-cyclohexadiene-1-carboxylate synthase: menH (NF212_05430).
(4) (1R,6R)-6-Hydroxy-2-succinylcyclohexa-2,4-diene-1-carboxylate => 2-Succinylbenzoate. 2-Succinylbenzoate + H2O <=> (1R,6R)-6-Hydroxy-2-succinylcyclohexa-2,4-diene-1-carboxylate (R04031, EC 4.2.1.113). Catalysed by o-succinylbenzoate synthase: menC (NF212_05440).
(5) 2-Succinylbenzoate => 2-Succinylbenzoyl-CoA. ATP + 2-Succinylbenzoate + CoA <=> AMP + Diphosphate + 2-Succinylbenzoyl-CoA (R04030, EC 6.2.1.26). Catalysed by o-succinylbenzoate---CoA ligase: menE (NF212_05445).
(6) 2-Succinylbenzoyl-CoA => 1,4-Dihydroxy-2-naphthoyl-CoA. 2-Succinylbenzoyl-CoA <=> 1,4-Dihydroxy-2-naphthoyl-CoA + H2O (R07263, EC 4.1.3.36). Catalysed by naphthoate synthase: menB (NF212_05435).
(7) 1,4-Dihydroxy-2-naphthoyl-CoA => 1,4-Dihydroxy-2-naphthoate. 1,4-Dihydroxy-2-naphthoyl-CoA + H2O <=> 1,4-Dihydroxy-2-naphthoate + CoA (R07262, EC 3.1.2.28). Catalysed by 1,4-dihydroxy-2-naphthoyl-CoA hydrolase: NF212_24835.
(8) 1,4-Dihydroxy-2-naphthoate + all-trans-Polyprenyl diphosphate => Demethylmenaquinol. Reaction R10757.
(9) Demethylmenaquinol => Menaquinol. Demethylmenaquinol + S-Adenosyl-L-methionine <=> Menaquinol + S-Adenosyl-L-homocysteine (R09736, EC 2.1.1.163). Catalysed by demethylmenaquinone methyltransferase / 2-methoxy-6-polyprenyl-1,4-benzoquinol methylase: ubiE (NF212_16800).

Reaction sequence 3 (genes listed for only part of it)
(1) Sulfur-carrier protein => Adenylyl-[sulfur-carrier protein]. Reaction R07459.
(2) Adenylyl-[sulfur-carrier protein] => Thiocarboxy-[sulfur-carrier protein]. [Enzyme]-S-sulfanylcysteine + Adenylyl-[sulfur-carrier protein] + Reduced acceptor <=> AMP + Thiocarboxy-[sulfur-carrier protein] + [Enzyme]-cysteine + Acceptor (R07461, EC 2.8.1.4). Catalysed by tRNA uracil 4-sulfurtransferase: thiI (NF212_04395).
(3) New starting compound: L-Tyrosine => Iminoglycine. L-Tyrosine + S-Adenosyl-L-methionine + Reduced acceptor <=> Iminoglycine + 4-Cresol + 5'-Deoxyadenosine + L-Methionine + Acceptor (R10246, EC 4.1.99.19). Catalysed by 2-iminoacetate synthase: thiH (NF212_16835).
(4) 1-Deoxy-D-xylulose 5-phosphate + Iminoglycine + Thiocarboxy-[sulfur-carrier protein] => 2-[(2R,5Z)-2-Carboxy-4-methylthiazol-5(2H)-ylidene]ethyl phosphate. Reaction R10247.
(5) 2-[(2R,5Z)-2-Carboxy-4-methylthiazol-5(2H)-ylidene]ethyl phosphate => 2-(2-Carboxy-4-methylthiazol-5-yl)ethyl phosphate. Reaction R09977.
(6) New starting compound: Aminoimidazole ribotide => 4-Amino-2-methyl-5-(phosphooxymethyl)pyrimidine. Aminoimidazole ribotide + S-Adenosyl-L-methionine <=> 4-Amino-2-methyl-5-(phosphooxymethyl)pyrimidine + 5'-Deoxyadenosine + L-Methionine + Formate + CO (R03472, EC 4.1.99.17). Catalysed by phosphomethylpyrimidine synthase: thiC (NF212_16860).
(7) 4-Amino-2-methyl-5-(phosphooxymethyl)pyrimidine => 4-Amino-5-hydroxymethyl-2-methylpyrimidine diphosphate. ATP + 4-Amino-2-methyl-5-(phosphooxymethyl)pyrimidine <=> ADP + 4-Amino-5-hydroxymethyl-2-methylpyrimidine diphosphate (R04509, EC 2.7.4.7). Catalysed by hydroxymethylpyrimidine/phosphomethylpyrimidine kinase: thiD (NF212_10730).
(8) 4-Amino-5-hydroxymethyl-2-methylpyrimidine diphosphate + 2-(2-Carboxy-4-methylthiazol-5-yl)ethyl phosphate => Thiamin monophosphate. 4-Amino-5-hydroxymethyl-2-methylpyrimidine diphosphate + 2-(2-Carboxy-4-methylthiazol-5-yl)ethyl phosphate <=> Thiamin monophosphate + Diphosphate + CO2 (R10712, EC 2.5.1.3). Catalysed by thiamine-phosphate pyrophosphorylase: thiE (NF212_16855).
(9) Thiamin monophosphate => Thiamin diphosphate. ATP + Thiamin monophosphate <=> ADP + Thiamin diphosphate (R00617, EC 2.7.4.16). Catalysed by thiamine-monophosphate kinase: thiL (NF212_04345).

Reaction sequence 4 (genes listed for only part of it)
(1) Chorismate <=> 4-Hydroxybenzoate. Reaction R01302.
(2) 4-Hydroxybenzoate + all-trans-Polyprenyl diphosphate => 4-Hydroxy-3-polyprenylbenzoate. all-trans-Polyprenyl diphosphate + 4-Hydroxybenzoate <=> 4-Hydroxy-3-polyprenylbenzoate + Diphosphate (R05000, EC 2.5.1.39). Catalysed by 4-hydroxybenzoate polyprenyltransferase: ubiA (NF212_00410).
(3) 4-Hydroxy-3-polyprenylbenzoate => 2-Polyprenylphenol. 2-Polyprenylphenol + CO2 <=> 4-Hydroxy-3-polyprenylbenzoate (R04985, EC 4.1.1.98). Catalysed by 4-hydroxy-3-polyprenylbenzoate decarboxylase: ubiD (NF212_00245).
(4) 2-Polyprenylphenol => 2-Polyprenyl-6-hydroxyphenol. Reaction R08768.
(5) 2-Polyprenyl-6-hydroxyphenol => 2-Polyprenyl-6-methoxyphenol. 2-Polyprenyl-6-hydroxyphenol + S-Adenosyl-L-methionine <=> 2-Polyprenyl-6-methoxyphenol + S-Adenosyl-L-homocysteine (R08769, EC 2.1.1.222). Catalysed by 2-polyprenyl-6-hydroxyphenyl methylase / 3-demethylubiquinone-9 3-methyltransferase: ubiG (NF212_06115).
(6) 2-Polyprenyl-6-methoxyphenol => 2-Methoxy-6-all-trans-polyprenyl-1,4-benzoquinol. 2-Polyprenyl-6-methoxyphenol + Oxygen <=> 2-Methoxy-6-all-trans-polyprenyl-1,4-benzoquinol + H2O (R12658, EC 1.14.13.-). Catalysed by 2-octaprenyl-6-methoxyphenol hydroxylase: ubiH (NF212_02635).
(7) 2-Methoxy-6-all-trans-polyprenyl-1,4-benzoquinol => 5-Methoxy-2-methyl-3-(all-trans-polyprenyl)benzene-1,4-diol. S-Adenosyl-L-methionine + 2-Methoxy-6-all-trans-polyprenyl-1,4-benzoquinol <=> S-Adenosyl-L-homocysteine + 5-Methoxy-2-methyl-3-(all-trans-polyprenyl)benzene-1,4-diol (R09737, EC 2.1.1.201). Catalysed by demethylmenaquinone methyltransferase / 2-methoxy-6-polyprenyl-1,4-benzoquinol methylase: ubiE.
(8) 5-Methoxy-2-methyl-3-(all-trans-polyprenyl)benzene-1,4-diol => 3-Demethylubiquinol. Reaction R12067.
(9) 3-Demethylubiquinol => Ubiquinol. S-Adenosyl-L-methionine + 3-Demethylubiquinol <=> S-Adenosyl-L-homocysteine + Ubiquinol (R12657, EC 2.1.1.64). Catalysed by 2-polyprenyl-6-hydroxyphenyl methylase / 3-demethylubiquinone-9 3-methyltransferase: ubiG.

Reaction sequence 5 (genes listed for only part of it)
(1) D-Erythrose 4-phosphate <=> 4-Phospho-D-erythronate. D-Erythrose 4-phosphate + NAD+ + H2O <=> 4-Phospho-D-erythronate + NADH + H+ (R01825, EC 1.2.1.72). Catalysed by D-erythrose 4-phosphate dehydrogenase: epd (NF212_02565).
(2) 4-Phospho-D-erythronate <=> 2-Oxo-3-hydroxy-4-phosphobutanoate. Reaction R04210.
(3) 2-Oxo-3-hydroxy-4-phosphobutanoate <=> O-Phospho-4-hydroxy-L-threonine. O-Phospho-4-hydroxy-L-threonine + 2-Oxoglutarate <=> 2-Oxo-3-hydroxy-4-phosphobutanoate + L-Glutamate (R05085, EC 2.6.1.52). Catalysed by phosphoserine aminotransferase: serC (NF212_06125).
(4) O-Phospho-4-hydroxy-L-threonine => 2-Amino-3-oxo-4-phosphonooxybutyrate. O-Phospho-4-hydroxy-L-threonine + NAD+ <=> 2-Amino-3-oxo-4-phosphonooxybutyrate + NADH + H+ (R05681, EC 1.1.1.262). Catalysed by 4-hydroxythreonine-4-phosphate dehydrogenase: pdxA (NF212_15245).
(5) 2-Amino-3-oxo-4-phosphonooxybutyrate => 3-Amino-2-oxopropyl phosphate. 2-Amino-3-oxo-4-phosphonooxybutyrate <=> 3-Amino-2-oxopropyl phosphate + CO2 (R07406, EC 1.1.1.262). Catalysed by 4-hydroxythreonine-4-phosphate dehydrogenase: pdxA.
(6) 3-Amino-2-oxopropyl phosphate => Pyridoxine phosphate. 3-Amino-2-oxopropyl phosphate + 1-Deoxy-D-xylulose 5-phosphate <=> Pyridoxine phosphate + Orthophosphate + 2 H2O (R05838, EC 2.6.99.2). Catalysed by pyridoxine 5-phosphate synthase: pdxJ (NF212_02730).
(7) Pyridoxine phosphate => Pyridoxal phosphate. Pyridoxine phosphate + Oxygen <=> Hydrogen peroxide + Pyridoxal phosphate (R00278, EC 1.4.3.5). Catalysed by pyridoxamine 5'-phosphate oxidase: pdxH (NF212_20200).

Reaction sequence 6 (genes listed for only part of it)
(1) GTP => 2,5-Diamino-6-(5-phospho-D-ribosylamino)pyrimidin-4(3H)-one. GTP + 4 H2O <=> Formate + 2,5-Diamino-6-(5-phospho-D-ribosylamino)pyrimidin-4(3H)-one + 2 Orthophosphate (R00425, EC 3.5.4.25). Catalysed by 3,4-dihydroxy 2-butanone 4-phosphate synthase / GTP cyclohydrolase II: ribBA (NF212_04330).
(2) 2,5-Diamino-6-(5-phospho-D-ribosylamino)pyrimidin-4(3H)-one => 5-Amino-6-(5'-phosphoribosylamino)uracil. 2,5-Diamino-6-(5-phospho-D-ribosylamino)pyrimidin-4(3H)-one + H2O <=> 5-Amino-6-(5'-phosphoribosylamino)uracil + Ammonia (R03459, EC 3.5.4.26). Catalysed by diaminohydroxyphosphoribosylaminopyrimidine deaminase / 5-amino-6-(5-phosphoribosylamino)uracil reductase: ribD (NF212_04320).
(3) 5-Amino-6-(5'-phosphoribosylamino)uracil => 5-Amino-6-(5'-phospho-D-ribitylamino)uracil. 5-Amino-6-(5'-phospho-D-ribitylamino)uracil + NADP+ <=> 5-Amino-6-(5'-phosphoribosylamino)uracil + NADPH + H+ (R03458, EC 1.1.1.193). Catalysed by diaminohydroxyphosphoribosylaminopyrimidine deaminase / 5-amino-6-(5-phosphoribosylamino)uracil reductase: ribD.
(4) 5-Amino-6-(5'-phospho-D-ribitylamino)uracil => 5-Amino-6-(1-D-ribitylamino)uracil. Reaction R07280.
(5) New starting compound: D-Ribulose 5-phosphate => L-3,4-Dihydroxybutan-2-one 4-phosphate. D-Ribulose 5-phosphate <=> L-3,4-Dihydroxybutan-2-one 4-phosphate + Formate (R07281, EC 4.1.99.12). Catalysed by 3,4-dihydroxy 2-butanone 4-phosphate synthase: ribB (NF212_03365); 3,4-dihydroxy 2-butanone 4-phosphate synthase / GTP cyclohydrolase II: ribBA.
(6) 5-Amino-6-(1-D-ribitylamino)uracil + L-3,4-Dihydroxybutan-2-one 4-phosphate => 6,7-Dimethyl-8-(D-ribityl)lumazine. 5-Amino-6-(1-D-ribitylamino)uracil + L-3,4-Dihydroxybutan-2-one 4-phosphate <=> 6,7-Dimethyl-8-(D-ribityl)lumazine + 2 H2O + Orthophosphate (R04457, EC 2.5.1.78). Catalysed by 6,7-dimethyl-8-ribityllumazine synthase: ribE (NF212_04335).
(7) 6,7-Dimethyl-8-(D-ribityl)lumazine => Riboflavin. Reaction R00066.
(8) Riboflavin => FMN. Reaction R00549.
(9) FMN => FAD. Reaction R00161.

Reaction sequence 7 (genes listed for only part of it)
(1) Cob(II)yrinate a,c diamide => Adenosyl cobyrinate a,c diamide. 2 ATP + 2 Cob(II)yrinate a,c diamide + [Reduced NADPH---hemoprotein reductase] <=> 2 Triphosphate + 2 Adenosyl cobyrinate a,c diamide + [Oxidized NADPH---hemoprotein reductase] (R12184, EC 2.5.1.17). Catalysed by cob(I)alamin adenosyltransferase: cobO (NF212_06050).
(2) Adenosyl cobyrinate a,c diamide => Adenosyl cobyrinate hexaamide. Reaction R05225.
(3) Adenosyl cobyrinate hexaamide => Adenosyl cobinamide. Reaction R07302.
(4) Adenosyl cobinamide => Adenosyl cobinamide phosphate. Adenosyl cobinamide + ATP <=> Adenosyl cobinamide phosphate + ADP (R05221, EC 2.7.1.156). Catalysed by adenosylcobinamide kinase / adenosylcobinamide-phosphate guanylyltransferase: cobU (NF212_24000). Alternatively: Adenosyl cobinamide + GTP <=> Adenosyl cobinamide phosphate + GDP (R06558, EC 2.7.1.156). Catalysed by adenosylcobinamide kinase / adenosylcobinamide-phosphate guanylyltransferase: cobU.
(5) Adenosyl cobinamide phosphate => Adenosine-GDP-cobinamide. Adenosyl cobinamide phosphate + GTP <=> Adenosine-GDP-cobinamide + Diphosphate (R05222, EC 2.7.7.62). Catalysed by adenosylcobinamide kinase / adenosylcobinamide-phosphate guanylyltransferase: cobU.
(6) New starting compound: Dimethylbenzimidazole => N1-(5-Phospho-alpha-D-ribosyl)-5,6-dimethylbenzimidazole. Nicotinate D-ribonucleotide + Dimethylbenzimidazole <=> Nicotinate + N1-(5-Phospho-alpha-D-ribosyl)-5,6-dimethylbenzimidazole + H+ (R04148, EC 2.4.2.21). Catalysed by nicotinate-nucleotide--dimethylbenzimidazole phosphoribosyltransferase: cobT (NF212_06060).
(7) N1-(5-Phospho-alpha-D-ribosyl)-5,6-dimethylbenzimidazole => alpha-Ribazole. Reaction R04594.
(8) Adenosine-GDP-cobinamide + alpha-Ribazole => Cobamide coenzyme. Reaction R05223.

Reaction sequence 8
(1) Pimeloyl-[acyl-carrier protein] => 8-Amino-7-oxononanoate. Pimeloyl-[acyl-carrier protein] + L-Alanine <=> 8-Amino-7-oxononanoate + Acyl-carrier protein + CO2 (R10124, EC 2.3.1.47). Catalysed by 8-amino-7-oxononanoate synthase: bioF (NF212_10250).
(2) New starting compound: Pimeloyl-CoA => 8-Amino-7-oxononanoate. Pimeloyl-CoA + L-Alanine <=> 8-Amino-7-oxononanoate + CoA + CO2 (R03210, EC 2.3.1.47). Catalysed by 8-amino-7-oxononanoate synthase: bioF.
(3) 8-Amino-7-oxononanoate => 7,8-Diaminononanoate. S-Adenosyl-L-methionine + 8-Amino-7-oxononanoate <=> S-Adenosyl-4-methylthio-2-oxobutanoate + 7,8-Diaminononanoate (R03231, EC 2.6.1.62). Catalysed by adenosylmethionine---8-amino-7-oxononanoate aminotransferase: bioA (NF212_10260).
(4) 7,8-Diaminononanoate => Dethiobiotin. ATP + 7,8-Diaminononanoate + CO2 <=> ADP + Orthophosphate + Dethiobiotin (R03182, EC 6.3.3.3). Catalysed by dethiobiotin synthetase: bioD (NF212_10240).
(5) Dethiobiotin => Biotin. Dethiobiotin + Sulfur donor + 2 S-Adenosyl-L-methionine + 2 e- + 2 H+ <=> Biotin + 2 L-Methionine + 2 5'-Deoxyadenosine (R01078, EC 2.8.1.6). Catalysed by biotin synthase: bioB (NF212_10255).

Reaction sequence 9
(1) Octanoyl-[acp] => [Lipoyl-carrier protein E2]-N6-octanoyl-L-lysine. Octanoyl-[acp] + Lipoyl-carrier protein E2 <=> [Lipoyl-carrier protein E2]-N6-octanoyl-L-lysine + Acyl-carrier protein (R12427, EC 2.3.1.181). Catalysed by lipoyl(octanoyl) transferase: lipB (NF212_04645).
(2) [Lipoyl-carrier protein E2]-N6-octanoyl-L-lysine => Enzyme N6-(dihydrolipoyl)lysine. [Lipoyl-carrier protein E2]-N6-octanoyl-L-lysine + [Fe-S] cluster scaffold protein carrying a [4Fe-4S]2+ cluster + 2 S-Adenosyl-L-methionine + 2 Reduced [2Fe-2S] ferredoxin + 8 H+ <=> Enzyme N6-(dihydrolipoyl)lysine + [Fe-S] cluster scaffold protein + 2 Hydrogen sulfide + 4 Fe2+ + 2 L-Methionine + 2 5'-Deoxyadenosine + 2 Oxidized [2Fe-2S] ferredoxin (R12423, EC 2.8.1.8). Catalysed by lipoyl synthase: lipA (NF212_04640).
(3) From the substrate of step 1: Octanoyl-[acp] => [Glycine cleavage system H]-N6-octanoyl-L-lysine. Octanoyl-[acp] + Glycine cleavage system H <=> [Glycine cleavage system H]-N6-octanoyl-L-lysine + Acyl-carrier protein (R12428, EC 2.3.1.181). Catalysed by lipoyl(octanoyl) transferase: lipB.
(4) [Glycine cleavage system H]-N6-octanoyl-L-lysine => Dihydrolipoylprotein. [Glycine cleavage system H]-N6-octanoyl-L-lysine + [Fe-S] cluster scaffold protein carrying a [4Fe-4S]2+ cluster + 2 S-Adenosyl-L-methionine + 2 Reduced [2Fe-2S] ferredoxin + 8 H+ <=> Dihydrolipoylprotein + [Fe-S] cluster scaffold protein + 2 Hydrogen sulfide + 4 Fe2+ + 2 L-Methionine + 2 5'-Deoxyadenosine + 2 Oxidized [2Fe-2S] ferredoxin (R12424, EC 2.8.1.8). Catalysed by lipoyl synthase: lipA.

Reaction sequence 10 (genes listed for only part of it)
(1) IMP => N6-(1,2-Dicarboxyethyl)-AMP. Reaction R01135.
(2) N6-(1,2-Dicarboxyethyl)-AMP => AMP. N6-(1,2-Dicarboxyethyl)-AMP <=> Fumarate + AMP (R01083, EC 4.3.2.2). Catalysed by adenylosuccinate lyase: purB (NF212_05895).
(3) AMP => ADP. ATP + AMP <=> 2 ADP (R00127, EC 2.7.4.3). Catalysed by adenylate kinase: adk (NF212_12135).
(4) ADP => ATP. ATP + NDP <=> ADP + Nucleoside triphosphate (R00331, EC 2.7.4.6). Catalysed by nucleoside-diphosphate kinase: ndk (NF212_04145).

Reaction sequence 11 (genes listed for only part of it)
(1) Pantothenate => D-4'-Phosphopantothenate. ATP + Pantothenate <=> ADP + D-4'-Phosphopantothenate (R03018, EC 2.7.1.33). Catalysed by type I pantothenate kinase: coaA (NF212_16335).
(2) D-4'-Phosphopantothenate => (R)-4'-Phosphopantothenoyl-L-cysteine. Reaction R04230 or R04231.
(3) (R)-4'-Phosphopantothenoyl-L-cysteine => Pantetheine 4'-phosphate. Reaction R03269.
(4) Pantetheine 4'-phosphate => Dephospho-CoA. ATP + Pantetheine 4'-phosphate <=> Diphosphate + Dephospho-CoA (R03035, EC 2.7.7.3). Catalysed by pantetheine-phosphate adenylyltransferase: coaD (NF212_15880).
(5) Dephospho-CoA => CoA. ATP + Dephospho-CoA <=> ADP + CoA (R00130, EC 2.7.1.24). Catalysed by dephospho-CoA kinase: coaE (NF212_02110).

Reaction sequence 12
(1) L-Glutamate => gamma-L-Glutamyl-L-cysteine. ATP + L-Glutamate + L-Cysteine <=> ADP + Orthophosphate + gamma-L-Glutamyl-L-cysteine (R00894, EC 6.3.2.2). Catalysed by glutamate---cysteine ligase: gshA (NF212_03030).
(2) gamma-L-Glutamyl-L-cysteine => Glutathione. ATP + gamma-L-Glutamyl-L-cysteine + Glycine <=> ADP + Orthophosphate + Glutathione (R00497, EC 6.3.2.3). Catalysed by glutathione synthase: gshB (NF212_02530), gshB (NF212_23660).

Reaction sequence 13 (genes listed for only part of it)
(1) L-Glutamyl-tRNA(Glu) => (S)-4-Amino-5-oxopentanoate. Reaction R04109 (hemA), as in step 2 of reaction sequence 1.
(2) (S)-4-Amino-5-oxopentanoate => 5-Aminolevulinate. Reaction R02272 (hemL), as in step 3 of reaction sequence 1.
(3) 5-Aminolevulinate => Porphobilinogen. Reaction R00036 (hemB), as in step 4 of reaction sequence 1.
(4) Porphobilinogen => Hydroxymethylbilane. Reaction R00084 (hemC), as in step 5 of reaction sequence 1.
(5) Hydroxymethylbilane => Uroporphyrinogen III. Reaction R03165.
(6) Uroporphyrinogen III => Precorrin 2. 2 S-Adenosyl-L-methionine + Uroporphyrinogen III <=> 2 S-Adenosyl-L-homocysteine + Precorrin 2 (R03194, EC 2.1.1.107). Catalysed by uroporphyrin-III C-methyltransferase / precorrin-2 dehydrogenase / sirohydrochlorin ferrochelatase: cysG (NF212_15410); uroporphyrin-III C-methyltransferase: hemX (NF212_16740).
(7) Precorrin 2 => Sirohydrochlorin. Precorrin 2 + NAD+ <=> Sirohydrochlorin + NADH + H+ (R03947, EC 1.3.1.76). Catalysed by uroporphyrin-III C-methyltransferase / precorrin-2 dehydrogenase / sirohydrochlorin ferrochelatase: cysG.
(8) Sirohydrochlorin => Siroheme. Siroheme + 2 H+ <=> Fe2+ + Sirohydrochlorin (R02864, EC 4.99.1.4). Catalysed by uroporphyrin-III C-methyltransferase / precorrin-2 dehydrogenase / sirohydrochlorin ferrochelatase: cysG.

Reaction sequence 14 (genes listed for only part of it)
(1) Malonyl-[acyl-carrier protein] => Malonyl-[acp] methyl ester. S-Adenosyl-L-methionine + Malonyl-[acyl-carrier protein] <=> S-Adenosyl-L-homocysteine + Malonyl-[acp] methyl ester (R09543, EC 2.1.1.197). Catalysed by malonyl-CoA O-methyltransferase: bioC (NF212_10245).
(2) Malonyl-[acp] methyl ester => 3-Ketoglutaryl-[acp] methyl ester. Malonyl-[acp] methyl ester + Malonyl-[acyl-carrier protein] <=> 3-Ketoglutaryl-[acp] methyl ester + CO2 + Acyl-carrier protein (R10115, EC 2.3.1.179). Catalysed by 3-oxoacyl-[acyl-carrier-protein] synthase II: NF212_02740.
(3) 3-Ketoglutaryl-[acp] methyl ester => 3-Hydroxyglutaryl-[acp] methyl ester. Reaction R10116.
(4) 3-Hydroxyglutaryl-[acp] methyl ester => Enoylglutaryl-[acp] methyl ester. 3-Hydroxyglutaryl-[acp] methyl ester <=> Enoylglutaryl-[acp] methyl ester + H2O (R10117, EC 4.2.1.59). Catalysed by 3-hydroxyacyl-[acyl-carrier-protein] dehydratase: fabZ (NF212_13640).
(5) Enoylglutaryl-[acp] methyl ester => Glutaryl-[acp] methyl ester. Reaction R10118.
(6) Glutaryl-[acp] methyl ester => 3-Ketopimeloyl-[acp] methyl ester. Glutaryl-[acp] methyl ester + Malonyl-[acyl-carrier protein] <=> 3-Ketopimeloyl-[acp] methyl ester + CO2 + Acyl-carrier protein (R10119, EC 2.3.1.179). Catalysed by 3-oxoacyl-[acyl-carrier-protein] synthase II: NF212_02740.
(7) 3-Ketopimeloyl-[acp] methyl ester => 3-Hydroxypimeloyl-[acp] methyl ester. Reaction R10120.
(8) 3-Hydroxypimeloyl-[acp] methyl ester => Enoylpimeloyl-[acp] methyl ester. 3-Hydroxypimeloyl-[acp] methyl ester <=> Enoylpimeloyl-[acp] methyl ester + H2O (R10121, EC 4.2.1.59). Catalysed by 3-hydroxyacyl-[acyl-carrier-protein] dehydratase: fabZ.
(9) Enoylpimeloyl-[acp] methyl ester => Pimeloyl-[acyl-carrier protein] methyl ester. Reaction R10122.
(10) Pimeloyl-[acyl-carrier protein] methyl ester => Pimeloyl-[acyl-carrier protein]. Pimeloyl-[acyl-carrier protein] methyl ester + H2O <=> Pimeloyl-[acyl-carrier protein] + Methanol (R09725, EC 3.1.1.85). Catalysed by pimeloyl-[acyl-carrier protein] methyl ester esterase: bioH (NF212_00495).

Reaction sequence 15 (genes listed for only part of it)
(1) GTP => 2,5-Diamino-6-(5-phospho-D-ribosylamino)pyrimidin-4(3H)-one. Reaction R00425 (ribBA), as in step 1 of reaction sequence 6.
(2) 2,5-Diamino-6-(5-phospho-D-ribosylamino)pyrimidin-4(3H)-one => Dihydroneopterin phosphate. Reaction R11072.
(3) Dihydroneopterin phosphate => 7,8-Dihydroneopterin. Reaction R04621.
(4) 7,8-Dihydroneopterin => 6-(Hydroxymethyl)-7,8-dihydropterin. 7,8-Dihydroneopterin <=> Glycolaldehyde + 6-(Hydroxymethyl)-7,8-dihydropterin (R03504, EC 4.1.2.25). Catalysed by 7,8-dihydroneopterin aldolase/epimerase/oxygenase: folB (NF212_14935).
(5) 6-(Hydroxymethyl)-7,8-dihydropterin => 6-Hydroxymethyl-7,8-dihydropterin diphosphate. ATP + 6-(Hydroxymethyl)-7,8-dihydropterin <=> AMP + 6-Hydroxymethyl-7,8-dihydropterin diphosphate (R03503, EC 2.7.6.3). Catalysed by 2-amino-4-hydroxy-6-hydroxymethyldihydropteridine diphosphokinase: folK (NF212_02285), folK (NF212_14930).
(6) From the product of step 4: 6-(Hydroxymethyl)-7,8-dihydropterin => Dihydropteroate. 6-(Hydroxymethyl)-7,8-dihydropterin + 4-Aminobenzoate <=> Dihydropteroate + H2O (R03066, EC 2.5.1.15). Catalysed by dihydropteroate synthase: folP (NF212_14220).
(7) From the product of step 5: 6-Hydroxymethyl-7,8-dihydropterin diphosphate => Dihydropteroate. 6-Hydroxymethyl-7,8-dihydropterin diphosphate + 4-Aminobenzoate <=> Diphosphate + Dihydropteroate (R03067, EC 2.5.1.15). Catalysed by dihydropteroate synthase: folP.
(8) Dihydropteroate => Dihydrofolate. Reaction R02237.
(9) Dihydrofolate <=> Tetrahydrofolate. Tetrahydrofolate + NAD+ <=> Dihydrofolate + NADH + H+ (R00936, EC 1.5.1.3). Catalysed by dihydrofolate reductase: folA (NF212_15270). Alternatively: Tetrahydrofolate + NADP+ <=> Dihydrofolate + NADPH + H+ (R00939, EC 1.5.1.3). Catalysed by dihydrofolate reductase: folA.

Reaction sequence 16 (genes listed for only part of it)
(1) L-Glutamine => Carbamoyl phosphate. 2 ATP + L-Glutamine + HCO3- + H2O <=> 2 ADP + Orthophosphate + L-Glutamate + Carbamoyl phosphate (R00575, EC 6.3.5.5). Catalysed by carbamoyl-phosphate synthase large subunit: carB (NF212_14265); carbamoyl-phosphate synthase small subunit: carA (NF212_14270).
(2) Carbamoyl phosphate => N-Carbamoyl-L-aspartate. Carbamoyl phosphate + L-Aspartate <=> Orthophosphate + N-Carbamoyl-L-aspartate (R01397, EC 2.1.3.2). Catalysed by aspartate carbamoyltransferase catalytic subunit: pyrB (NF212_14795); aspartate carbamoyltransferase regulatory subunit: pyrI (NF212_14800).
(3) N-Carbamoyl-L-aspartate => (S)-Dihydroorotate. Reaction R01993.
(4) (S)-Dihydroorotate => Orotate. (S)-Dihydroorotate + Quinone <=> Orotate + Hydroquinone (R01868, EC 1.3.5.2). Catalysed by dihydroorotate dehydrogenase: pyrD (NF212_08595).
(5) Orotate + 5-Phospho-alpha-D-ribose 1-diphosphate => Orotidine 5'-phosphate. Orotidine 5'-phosphate + Diphosphate <=> Orotate + 5-Phospho-alpha-D-ribose 1-diphosphate (R01870, EC 2.4.2.10). Catalysed by orotate phosphoribosyltransferase: pyrE (NF212_00805).
(6) Orotidine 5'-phosphate => UMP. Orotidine 5'-phosphate <=> UMP + CO2 (R00965, EC 4.1.1.23). Catalysed by orotidine-5'-phosphate decarboxylase: pyrF (NF212_06170).

Reaction sequence 17 (genes listed for only part of it)
(1) L-Aspartate => Iminoaspartate. L-Aspartate + Oxygen <=> Iminoaspartate + Hydrogen peroxide (R00481, EC 1.4.3.16). Catalysed by L-aspartate oxidase: nadB (NF212_02680).
(2) Iminoaspartate => Quinolinate. Quinolinate + 2 H2O + Orthophosphate <=> Iminoaspartate + Glycerone phosphate (R04292, EC 2.5.1.72). Catalysed by quinolinate synthase: nadA (NF212_11555).
(3) Quinolinate => Nicotinate D-ribonucleotide. Nicotinate D-ribonucleotide + Diphosphate + CO2 <=> Quinolinate + 5-Phospho-alpha-D-ribose 1-diphosphate (R03348, EC 2.4.2.19). Catalysed by nicotinate-nucleotide pyrophosphorylase (carboxylating): nadC (NF212_02135).
(4) Nicotinate D-ribonucleotide => Deamino-NAD+. Reaction R03005.
(5) Deamino-NAD+ => NAD+. ATP + Deamino-NAD+ + Ammonia <=> AMP + Diphosphate + NAD+ (R00189, EC 6.3.1.5). Catalysed by NAD+ synthase: nadE (NF212_24555).

Reaction sequence 18 (genes listed for only part of it)
(1) GTP => (8S)-3',8-Cyclo-7,8-dihydroguanosine 5'-triphosphate. GTP + S-Adenosyl-L-methionine + Reduced acceptor <=> (8S)-3',8-Cyclo-7,8-dihydroguanosine 5'-triphosphate + 5'-Deoxyadenosine + L-Methionine + Acceptor (R09394, EC 4.1.99.22). Catalysed by GTP 3',8-cyclase: moaA (NF212_05835).
(2) (8S)-3',8-Cyclo-7,8-dihydroguanosine 5'-triphosphate => Precursor Z. (8S)-3',8-Cyclo-7,8-dihydroguanosine 5'-triphosphate + H2O <=> Precursor Z + Diphosphate (R11372, EC 4.6.1.17). Catalysed by cyclic pyranopterin monophosphate synthase: moaC (NF212_05845).
(3) Precursor Z => Molybdopterin. Precursor Z + 2 Thiocarboxy-[sulfur-carrier protein] <=> Molybdopterin + 2 Sulfur-carrier protein (R09395, EC 2.8.1.12). Catalysed by molybdopterin synthase catalytic subunit: moaE (NF212_05855).
(4) Molybdopterin => Adenylated molybdopterin. ATP + Molybdopterin <=> Diphosphate + Adenylated molybdopterin (R09726, EC 2.7.7.75). Catalysed by molybdopterin adenylyltransferase: moaB (NF212_05840).
(5) Adenylated molybdopterin => Molybdoenzyme molybdenum cofactor. Reaction R09735.

Reaction sequence 19 (genes listed for only part of it)
(1) UMP <=> UDP. ATP + UMP <=> ADP + UDP (R00158, EC 2.7.4.22). Catalysed by uridylate kinase: pyrH (NF212_13685).
(2) UDP <=> UTP. ATP + UDP <=> ADP + UTP (R00156, EC 2.7.4.6). Catalysed by nucleoside-diphosphate kinase: ndk.
(3) UTP => CTP. Reaction R00571 or R00573.
(4) CTP <=> CDP. ATP + CDP <=> ADP + CTP (R00570, EC 2.7.4.6). Catalysed by nucleoside-diphosphate kinase: ndk.

Further reactions
Coproporphyrin III => Fe-coproporphyrin III. Fe-coproporphyrin III + 2 H+ <=> Coproporphyrin III + Fe2+ (R11329, EC 4.99.1.9). Catalysed by protoporphyrin/coproporphyrin ferrochelatase: hemH.
D-Fructose 6-phosphate => D-Mannose 6-phosphate. D-Mannose 6-phosphate <=> D-Fructose 6-phosphate (R00772, EC 5.3.1.8). Catalysed by mannose-6-phosphate isomerase: manA (NF212_12235).
D-Glucose 1-phosphate => UDP-glucose. UTP + D-Glucose 1-phosphate <=> Diphosphate + UDP-glucose (R00289, EC 2.7.7.9). Catalysed by UTP--glucose-1-phosphate uridylyltransferase: galU (NF212_01675), galU (NF212_12700).
3-Methyl-2-oxobutanoic acid => 2-Dehydropantoate. 5,10-Methylenetetrahydrofolate + 3-Methyl-2-oxobutanoic acid + H2O <=> Tetrahydrofolate + 2-Dehydropantoate (R01226, EC 2.1.2.11). Catalysed by 3-methyl-2-oxobutanoate hydroxymethyltransferase: panB (NF212_02280).
(R)-Pantoate + beta-Alanine => Pantothenate. ATP + (R)-Pantoate + beta-Alanine <=> AMP + Diphosphate + Pantothenate (R02473, EC 6.3.2.1). Catalysed by pantoate--beta-alanine ligase: panC (NF212_02275).
8-Amino-7-(carboxyamino)nonanoate => Dethiobiotin. 8-Amino-7-(carboxyamino)nonanoate + ATP <=> Dethiobiotin + ADP + Orthophosphate (R12934, EC 6.3.3.3). Catalysed by dethiobiotin synthetase: bioD.
5,10-Methylenetetrahydrofolate <=> 5,10-Methenyltetrahydrofolate. 5,10-Methylenetetrahydrofolate + NADP+ <=> 5,10-Methenyltetrahydrofolate + NADPH (R01220, EC 1.5.1.5). Catalysed by methylenetetrahydrofolate dehydrogenase (NADP+) / methenyltetrahydrofolate cyclohydrolase: folD (NF212_12455).
5,10-Methenyltetrahydrofolate <=> 10-Formyltetrahydrofolate. 5,10-Methenyltetrahydrofolate + H2O <=> 10-Formyltetrahydrofolate + H+ (R01655, EC 3.5.4.9). Catalysed by methylenetetrahydrofolate dehydrogenase (NADP+) / methenyltetrahydrofolate cyclohydrolase: folD.
Chorismate => 4-Amino-4-deoxychorismate. Chorismate + L-Glutamine <=> 4-Amino-4-deoxychorismate + L-Glutamate (R01716, EC 2.6.1.85). Catalysed by para-aminobenzoate synthetase component I: pabB (NF212_07280).
4-Amino-4-deoxychorismate => 4-Aminobenzoate. 4-Amino-4-deoxychorismate <=> 4-Aminobenzoate + Pyruvate (R05553, EC 4.1.3.38). Catalysed by 4-amino-4-deoxychorismate lyase: pabC (NF212_10640).
Heme => Heme O. Heme + H2O + trans,trans-Farnesyl diphosphate <=> Heme O + Diphosphate (R07411, EC 2.5.1.141). Catalysed by heme o synthase: cyoE (NF212_00470).
GTP => 7,8-Dihydroneopterin 3'-triphosphate. GTP + H2O <=> 7,8-Dihydroneopterin 3'-triphosphate + Formate (R00424, EC 3.5.4.16). Catalysed by GTP cyclohydrolase IA: folE (NF212_07495).
7,8-Dihydroneopterin 3'-triphosphate => 6-Pyruvoyltetrahydropterin. 7,8-Dihydroneopterin 3'-triphosphate <=> 6-Pyruvoyltetrahydropterin + Triphosphate (R04286, EC 4.2.3.12). Catalysed by 6-pyruvoyltetrahydropterin/6-carboxytetrahydropterin synthase: queD (NF212_10295).
4-Methyl-5-(2-phosphooxyethyl)thiazole + 4-Amino-5-hydroxymethyl-2-methylpyrimidine diphosphate => Thiamin monophosphate. 4-Amino-5-hydroxymethyl-2-methylpyrimidine diphosphate + 4-Methyl-5-(2-phosphooxyethyl)thiazole <=> Diphosphate + Thiamin monophosphate (R03223, EC 2.5.1.3). Catalysed by thiamine-phosphate pyrophosphorylase: thiE.
NAD+ => NADP+. ATP + NAD+ <=> ADP + NADP+ (R00104, EC 2.7.1.23). Catalysed by NAD+ kinase: nadK (NF212_03795).
Dihydrofolate <=> Folate. Dihydrofolate + NAD+ <=> Folate + NADH + H+ (R02235, EC 1.5.1.3). Catalysed by dihydrofolate reductase: folA.
Folate => Tetrahydrofolate. Tetrahydrofolate + 2 NAD+ <=> Folate + 2 NADH + 2 H+ (R00937, EC 1.5.1.3). Catalysed by dihydrofolate reductase: folA.
Folate => Tetrahydrofolate. Tetrahydrofolate + 2 NADP+ <=> Folate + 2 NADPH + 2 H+ (R00940, EC 1.5.1.3). Catalysed by dihydrofolate reductase: folA.
Dihydrofolate <=> Folate. Dihydrofolate + NADP+ <=> Folate + NADPH + H+ (R02236, EC 1.5.1.3). Catalysed by dihydrofolate reductase: folA.
4-Amino-5-hydroxymethyl-2-methylpyrimidine => 4-Amino-2-methyl-5-(phosphooxymethyl)pyrimidine. ATP + 4-Amino-5-hydroxymethyl-2-methylpyrimidine <=> ADP + 4-Amino-2-methyl-5-(phosphooxymethyl)pyrimidine (R03471, EC 2.7.1.49). Catalysed by hydroxymethylpyrimidine/phosphomethylpyrimidine kinase: thiD.
Pyridoxal <=> Pyridoxal phosphate. ATP + Pyridoxal <=> ADP + Pyridoxal phosphate (R00174, EC 2.7.1.35). Catalysed by pyridoxine kinase: pdxY (NF212_18180).
L-Methionine => S-Adenosyl-L-methionine. Orthophosphate + Diphosphate + S-Adenosyl-L-methionine <=> ATP + L-Methionine + H2O (R00177, EC 2.5.1.6). Catalysed by S-adenosylmethionine synthetase: metK (NF212_02550).
Nicotinate => Nicotinate D-ribonucleotide. Nicotinate D-ribonucleotide + Diphosphate + ADP + Orthophosphate <=> Nicotinate + 5-Phospho-alpha-D-ribose 1-diphosphate + ATP + H2O + H+ (R01724, EC 6.3.4.21). Catalysed by nicotinate phosphoribosyltransferase: pncB (NF212_08575).
Cob(I)alamin => Cobamide coenzyme. ATP + Cob(I)alamin <=> Triphosphate + Cobamide coenzyme (R01492, EC 2.5.1.17). Catalysed by cob(I)alamin adenosyltransferase: cobO.
Pyridoxine <=> Pyridoxine phosphate. ATP + Pyridoxine <=> ADP + Pyridoxine phosphate (R01909, EC 2.7.1.35). Catalysed by pyridoxine kinase: pdxY.
L-Cysteine => [Enzyme]-S-sulfanylcysteine. [Enzyme]-cysteine + L-Cysteine <=> [Enzyme]-S-sulfanylcysteine + L-Alanine (R07460, EC 2.8.1.7). Catalysed by cysteine desulfurase: NF212_04105.
7,8-Dihydrobiopterin => Tetrahydrobiopterin. Tetrahydrobiopterin + NADP+ <=> 7,8-Dihydrobiopterin + NADPH + H+ (R11765, EC 1.5.1.3). Catalysed by dihydrofolate reductase: folA.

Name of this pathway: Biosynthesis of cofactors - Parasalinivibrio latis
KEGG pathway plas01240
Class: Pathway map

Modules complete in this genome
Riboflavin biosynthesis, plants and bacteria, GTP => riboflavin/FMN/FAD (M00125)
Thiamine biosynthesis, prokaryotes, AIR (+ DXP/tyrosine) => TMP/TPP (M00127)
Adenine ribonucleotide biosynthesis, IMP => ADP,ATP (M00049)
Menaquinone biosynthesis, chorismate (+ polyprenyl-PP) => menaquinol (M00116)
Ubiquinone biosynthesis, prokaryotes, chorismate (+ polyprenyl-PP) => ubiquinol (M00117)
Glutathione biosynthesis, glutamate => glutathione (M00118)
Coenzyme A biosynthesis, pantothenate => CoA (M00120)
Heme biosynthesis, plants and bacteria, glutamate => heme (M00121)
Cobalamin biosynthesis, cobyrinate a,c-diamide => cobalamin (M00122)
Biotin biosynthesis, pimeloyl-ACP/CoA => biotin (M00123)
Pyridoxal phosphate biosynthesis, erythrose-4P => pyridoxal-P (M00124)
Lipoic acid biosynthesis, plants and bacteria, octanoyl-ACP => dihydrolipoyl-E2/H (M00881)
